AGORA2 Veillonella parvula ATCC 17745: Drug metabolism
Organism: Veillonella parvula ATCC 17745
4 reactions and 3 genes.

reaction | equation | compartment | EC | gene rule | PMID
Chloramphenicol Microbiota nitroreduction | Chloramphenicol + proton + Nicotinamide adenine dinucleotide phosphate - reduced ⇌ Water + Nicotinamide adenine dinucleotide phosphate + Nitrosochloramphenicol | cytosol | - | 686660.3.472.peg or 686660.3.985.peg | -
Clonazepam Microbiota nitroreduction | Clonazepam + 3 proton + 3 Nicotinamide adenine dinucleotide phosphate - reduced ⇌ 7-Aminoclonazepam + 2 Water + 3 Nicotinamide adenine dinucleotide phosphate | cytosol | - | 686660.3.472.peg or 686660.3.985.peg | -
Cytidine Deaminase (Gemcitabine) | Gemcitabine + Water + proton → 2,2-Difluorodeoxyuridine + Ammonium | cytosol | - | 686660.3.389.peg | -
Nitrazepam Microbiota nitroreduction | 3 proton + 3 Nicotinamide adenine dinucleotide phosphate - reduced + Nitrazepam, Benzalin, Neozepam ⇌ 7-Amino Nitrozepam + 2 Water + 3 Nicotinamide adenine dinucleotide phosphate | cytosol | - | 686660.3.472.peg or 686660.3.985.peg | -